One subsystem of Path2Models BMID000000141874, a genome-scale metabolic model of Sphaerobacter thermophilus (strain DSM 20745 / S 6022): 1 reaction.
The model assigns no subsystems; reactions are grouped by the KEGG pathway of their KEGG reaction, so a group may be only a fragment of its pathway. Arrows are two-way because the pipeline did not curate directions.

1. urea-1-carboxylate amidohydrolase, EC 3.5.1.54
   3 H(+) + urea-1-carboxylate + H2O <-> 2 CO(2) + 2 NH4(+)  (intracellular)
   KEGG R00005

Subsystem: Atrazine degradation